Path2Models BMID000000142244: beta-Alanine metabolism
Organism: Bacillus amyloliquefaciens subsp. plantarum UCMB5036
7 reactions and 5 genes.
The model assigns no subsystems; reactions are grouped by the KEGG pathway of their KEGG reaction, so a group may be only a fragment of its pathway. Arrows are two-way because the pipeline did not curate directions.

1. S-adenosylmethioninamine:spermidine 3-aminopropyltransferase, EC 2.5.1.16, 2.5.1.22
   H(+) + 5'-S-methyl-5'-thioadenosine + spermine(4+) <=> spermidine(3+) + S-adenosylmethioninaminium  (intracellular)
   Genes: BAM5036_3391

2. (R)-Pantoate:beta-alanine ligase (AMP-forming), EC 6.3.2.1
   H(+) + diphosphate(3-) + AMP + (R)-pantothenate <=> beta-alanine zwitterion + ATP + (R)-pantoate  (intracellular)
   Genes: BAM5036_1984

3. beta-alanine:2-oxoglutarate aminotransferase, EC 2.6.1.19, 2.6.1.55
   3-oxopropanoate + L-glutamate <=> beta-alanine zwitterion + 2-oxoglutarate  (intracellular)
   Genes: BAM5036_0164

4. L-aspartate 1-carboxy-lyase (beta-alanine-forming), EC 4.1.1.11, 4.1.1.15
   H(+) + L-aspartate(1-) <=> CO(2) + beta-alanine zwitterion  (intracellular)
   Genes: BAM5036_1983

5. L-Alanine:3-oxopropanoate aminotransferase, EC 2.6.1.18
   3-oxopropanoate + L-alanine zwitterion <=> beta-alanine zwitterion + pyruvate  (intracellular)
   Genes: BAM5036_0164

6. 3-Oxopropanoate:NAD+ oxidoreductase (decarboxylating, CoA-acetylating), EC 1.2.1.-, 1.2.1.18, 1.2.1.27
   CoA + 3-oxopropanoate + NAD(+) <=> NADH(2-) + CO(2) + acetyl-CoA(4-)  (intracellular)
   Genes: BAM5036_3598

7. 3-Oxopropanoate:NADP+ oxidoreductase (decarboxylating, CoA-acetylating), EC 1.2.1.-, 1.2.1.18
   CO(2) + acetyl-CoA(4-) + NADPH <=> CoA + 3-oxopropanoate + NADP(+)  (intracellular)
   Genes: BAM5036_3598

Genes: BAM5036_3391, BAM5036_3598, BAM5036_0164, BAM5036_1984, BAM5036_1983